BiGGr 562_58444: Anaplerotic Reactions
Organism: Escherichia coli (genome 562.58444)
8 reactions and 11 genes.
The model file names no subsystems; reactions are grouped by the subsystem or pathway that their identifiers have in BiGG, VMH, KEGG or MetaCyc, so a group may be only a fragment of its pathway.

- isocitrate(3-) → glyoxylate + succinate(2-) in the cytosol. Isocitrate lyase (EC 4.1.3.1), encoded by OFLCJFEN_04754.
- acetyl-CoA(4-) + glyoxylate + H2O → coenzyme A(4-) + hydron + (S)-malate(2-) in the cytosol. malate synthase (EC 2.3.3.9), encoded by OFLCJFEN_04755 or OFLCJFEN_00755.
- (S)-malate(2-) + NAD(1-) → CO2 + NADH(2-) + pyruvate in the cytosol. malic enzyme (NAD) (EC 1.1.1.38, 1.1.1.39), encoded by OFLCJFEN_02529.
- (S)-malate(2-) + NADP(3-) → CO2 + NADPH(4-) + pyruvate in the cytosol. malic enzyme (NADP) (EC 1.1.1.40), encoded by OFLCJFEN_01383.
- H2O + triphosphate(4-) → hydron + phosphate + diphosphate(3-) in the cytosol. inorganic triphosphatase (EC 3.6.1.25), encoded by OFLCJFEN_01354 or OFLCJFEN_01095 or OFLCJFEN_00659.
- H2O + diphosphate(3-) → hydron + 2 phosphate in the cytosol. inorganic diphosphatase, encoded by OFLCJFEN_01095 or OFLCJFEN_01354 or OFLCJFEN_04378.
- ATP(4-) + oxaloacetate(2-) → ADP(3-) + CO2 + phosphonatoenolpyruvate in the cytosol. phosphoenolpyruvate carboxykinase (EC 4.1.1.49), encoded by OFLCJFEN_00321.
- CO2 + H2O + phosphonatoenolpyruvate → hydron + oxaloacetate(2-) + phosphate in the cytosol. phosphoenolpyruvate carboxylase (EC 4.1.1.31), encoded by OFLCJFEN_04815.

Genes: OFLCJFEN_01095, OFLCJFEN_01354, OFLCJFEN_04378, OFLCJFEN_00321, OFLCJFEN_02529, OFLCJFEN_04754, OFLCJFEN_04815, OFLCJFEN_04755, OFLCJFEN_00755, OFLCJFEN_01383, OFLCJFEN_00659